Exchange in an organism or community that the file does not name
Subsystem of 2016_01_18_meoh_models (marichards/methanococcus), a genome-scale metabolic model of an organism or community that the file does not name. It holds 54 reactions.

1. GramNegativeBiomass auto biomass
   0.246697 L-Arginine + 0.127801 L-Methionine + 168.416 H2O + 0.427934 L-Alanine + 0.00309647 Mg + 168.416 ATP + 0.200831 L-Aspartate + 0.285438 L-Lysine + 0.179456 L-Serine + 0.00309647 Fe2+ + 0.00309647 Putrescine + 0.00309647 Spermidine + 0.0214393 TTP + 0.00309647 K+ + Protein biosynthesis + 0.0908319 UTP + 0.120677 L-Tyrosine + DNA replication + 0.00309647 Co2+ + 0.200831 L-Asparagine + 0.0472019 L-Tryptophan + 0.0106076 dCTP + 0.00309647 Pyridoxal phosphate + 0.00309647 TPP + RNA transcription + 0.154519 L-Phenylalanine + 0.00309647 Cl- + 0.352233 L-Valine + 0.00309647 fe3 + 0.00309647 Ca2+ -> 168.416 H+ + 168.416 Phosphate + 168.416 ADP + 0.484612 PPi + Biomass  (cytosol)

Boundary reactions, extracellular space, both ways: Mg; Phosphate; K+; Fe2+; Cl-; Co2+; Thiamin; fe3; H2O; CO2; Zn2+; Nicotinamide ribonucleotide; Cu2+; Mn2+; Ca2+; octadecenoate; NH3; H2S; Ni2+; Molybdenum; Selenate.

Boundary reactions, extracellular space, closed by default: H+; L-Glutamine; Formate; L-Alanine; D-Alanine.

Boundary reactions, extracellular space, leaves the system: Nitrate; Na+; L-Proline; Taurine; BET; HYXN; Cytosine; Uracil; Urea; ddca; Spermine; Dephospho-CoA; Cobinamide; ocdca; Oxidized glutathione; Myristic acid; H2; Acetate; N2; CO; PACT; 4-Hydroxyphenylacetate; Indoleacetate.

Boundary reactions, cytosol, leaves the system: glycogen(n-1); Biomass.

Boundary reactions, extracellular space, enters the system: Methane.

Boundary reactions, cytosol, both ways: tRNA(SeCys).